One subsystem of GCA_013009555.1 (dienerlab/2026_strain_course), a genome-scale metabolic model of an organism or community that the file does not name: 3 reactions.

1. Glutathione:protein-disulfide oxidoreductase, EC 1.8.4.2
   2 GSH + Insulin <=> Oxidized glutathione + Insulin dithiol  (cytosol)

2. Glutathione:protein-disulfide oxidoreductase, EC 1.8.4.2
   Oxidized glutathione + Protein dithiol <=> 2 GSH + Protein disulfide  (cytosol)

3. glutaredoxin reductase, EC 1.8.4.2
   2 GSH + glutaredoxin (oxidized) <=> Oxidized glutathione + glutaredoxin (reduced)  (cytosol)

Subsystem: glutathione-glutaredoxin redox reactions